# Pyrimidine Ribonucleosides Degradation (SMP0519064)

Organism: Anaerobiospirillum succiniciproducens DSM 6400
Category: Metabolite Pathway / Metabolic
Propagated by homology from SMP0002038

## Summary
Cytidine and uridine are transported through their corresponding nucleoside hydrogen symporters. Once cytidine is incorporated into the cytosol, it is deaminated through a reaction with water and a hydrogen ion through a cytidine deaminase resulting in the release of ammonium and uridine. Uridine is then lyased by a phosphate through a uridine phosphorylase resulting in the release of a uracil and an alpha-D-ribose-1-phosphate. This compound is then transformed into an isomer D-ribose 5-phosphate through an alpha-D-ribose 1,5-phosphomutase. This compound is then incorporated into the pentose phosphate pathway.